# O-Antigen repeat unit biosynthesis - Thermus thermophilus SG0.5JP17-16
KEGG pathway tts00542
Organism: Thermus thermophilus SG0.5JP17-16 (Prokaryotes > Bacteria > Deinococcota > Thermus)
Projected from a reference pathway through KEGG orthologs, so not all of it need apply to this organism.
Class: Metabolism > Glycan biosynthesis and metabolism

O-antigen is a repetitive glycan polymer synthesized as the most variable part in the lipopolysaccharide (LPS) biosynthesis (map00541). Structural diversity of O-antigen repeat units results from genetic diversity as summarized here for completely sequenced Escherichia coli genomes, many of which are for pathogenic strains.

Genes
* Ththe16_1324: Glycosyl transferase, family 4, conserved region-containing protein [K02851; EC 2.7.8.33, 2.7.8.35]
